One subsystem of Path2Models BMID000000140458, a genome-scale metabolic model of Pseudomonas putida S16: 20 reactions and 38 genes.
The model assigns no subsystems; reactions are grouped by the KEGG pathway of their KEGG reaction, so a group may be only a fragment of its pathway. Arrows are two-way because the pipeline did not curate directions.

1. 6-phospho-D-gluconate:NADP+ 2-oxidoreductase, EC 1.1.1.43
   H(+) + 6-phospho-2-dehydro-D-gluconate(3-) + NADPH ⇌ 6-phosphonatooxy-D-gluconate + NADP(+)  (intracellular)
   Genes: PPS_2854

2. 6-phospho-D-gluconate:NADP+ 2-oxidoreductase (decarboxylating), EC 1.1.1.-, 1.1.1.44
   CO(2) + D-ribulose 5-phosphate(2-) + NADPH ⇌ 6-phosphonatooxy-D-gluconate + NADP(+)  (intracellular)
   Genes: PPS_3448 or MetaCyc_GH0R_3406_MONOMER

3. D-glucose-6-phosphate:NADP+ 1-oxidoreductase, EC 1.1.1.49
   H(+) + 6-O-phosphono-D-glucono-1,5-lactone + NADPH ⇌ NADP(+) + beta-D-glucose 6-phosphate(2-)  (intracellular)
   Genes: PPS_1051 or PPS_3447 or PPS_5199 or MetaCyc_GH0R_1037_MONOMER or MetaCyc_GH0R_3405_MONOMER or MetaCyc_GH0R_5137_MONOMER

4. Isocitrate:NADP+ oxidoreductase (decarboxylating), EC 1.1.1.42
   CO(2) + 2-oxoglutarate + NADPH ⇌ NADP(+) + isocitrate(3-)  (intracellular)
   Genes: PPS_3421 or PPS_3422

5. glutathione:NADP+ oxidoreductase, EC 1.6.4.2, 1.8.1.7
   H(+) + glutathione disulfide(2-) + NADPH ⇌ NADP(+) + 2 glutathione  (intracellular)
   Genes: PPS_3302 or MetaCyc_GH0R_3260_MONOMER

6. glutathione:hydrogen-peroxide oxidoreductase, EC 1.11.1.9
   hydrogen peroxide + 2 glutathione ⇌ glutathione disulfide(2-) + 2 H2O  (intracellular)
   Genes: PPS_0833 or PPS_1511 or MetaCyc_GH0R_823_MONOMER or MetaCyc_GH0R_1323_MONOMER or MetaCyc_GH0R_1497_MONOMER

7. glutathione:lipid-hydroperoxide oxidoreductase, EC 1.11.1.12
   lipid + glutathione disulfide(2-) + 2 H2O ⇌ alkyl hydroperoxide + 2 glutathione  (intracellular)
   Genes: MetaCyc_GH0R_823_MONOMER or MetaCyc_GH0R_1323_MONOMER or MetaCyc_GH0R_1497_MONOMER

8. gamma-L-glutamyl-L-cysteine:glycine ligase (ADP-forming), EC 6.3.2.3
   H(+) + glutathione + ADP + phosphate ⇌ glycine + ATP + L-gamma-glutamyl-L-cysteinate(1-)  (intracellular)
   Genes: PPS_4837 or MetaCyc_GH0R_4777_MONOMER

9. L-glutamate:L-cysteine gamma-ligase (ADP-forming), EC 6.3.2.2
   H(+) + L-gamma-glutamyl-L-cysteinate(1-) + ADP + phosphate ⇌ ATP + L-cysteine zwitterion + L-glutamate  (intracellular)
   Genes: PPS_0236 or MetaCyc_GH0R_232_MONOMER

10. L-cysteinylglycine dipeptidase, EC 3.4.11.1, 3.4.11.2, 3.4.11.23, 3.4.13.-, 3.4.13.18, 3.4.13.3
   H2O + L-cysteinylglycine ⇌ glycine + L-cysteine zwitterion  (intracellular)
   Genes: PPS_1604 or PPS_1008

11. R04951, EC 3.4.11.1, 3.4.11.2, 3.4.11.23, 3.4.13.-
   H2O + R-S-Cysteinylglycine ⇌ S-alkyl-L-cysteine + glycine  (intracellular)
   Genes: PPS_1604 or PPS_1008

12. (5-Glutamyl)-peptide:amino-acid 5-glutamyltransferase, EC 2.3.2.2
   H2O + R-S-Glutathione ⇌ H(+) + R-S-Cysteinylglycine + L-glutamate  (intracellular)
   Genes: PPS_3027 or PPS_4489

13. glutathione gamma-glutamylaminopeptidase, EC 2.3.2.2, 3.4.11.4, 3.4.19.13
   H2O + glutathione ⇌ L-cysteinylglycine + L-glutamate  (intracellular)
   Genes: PPS_3027 or PPS_4489

14. glutathione:L-amino-acid 5-glutamyltransferase, EC 2.3.2.2
   H(+) + an L-amino acid + glutathione ⇌ 5-L-glutamyl amino acid + L-cysteinylglycine  (intracellular)
   Genes: PPS_3027 or PPS_4489 or MetaCyc_GH0R_2987_MONOMER or MetaCyc_GH0R_4431_MONOMER

15. (5-L-Glutamyl)-L-amino-acid 5-glutamyltransferase (cyclizing), EC 2.3.2.4
   H(+) + an L-amino acid + 5-oxo-L-prolinate ⇌ 5-L-glutamyl amino acid  (intracellular)

16. 5-oxo-L-proline amidohydrolase (ATP-hydrolysing), EC 3.5.2.9
   2 H2O + ATP + 5-oxo-L-prolinate ⇌ H(+) + ADP + L-glutamate + phosphate  (intracellular)

17. RX:glutathione R-transferase, EC 2.5.1.18
   hexyl group + R-S-Glutathione ⇌ glutathione + RX  (intracellular)
   Genes: PPS_0157 or PPS_1462 or PPS_2065 or PPS_3210 or PPS_3501 or PPS_4097 or PPS_4346

18. L-ornithine carboxy-lyase (putrescine-forming), EC 4.1.1.17
   H(+) + L-ornithinium(1+) ⇌ putrescine + CO(2)  (intracellular)
   Genes: PPS_0930 or PPS_1971 or MetaCyc_GH0R_920_MONOMER

19. S-adenosylmethioninamine:putrescine 3-aminopropyltransferase, EC 2.5.1.16
   H(+) + spermidine(3+) + 5'-S-methyl-5'-thioadenosine ⇌ putrescine + S-adenosylmethioninaminium  (intracellular)

20. S-adenosylmethioninamine:spermidine 3-aminopropyltransferase, EC 2.5.1.16, 2.5.1.22
   H(+) + 5'-S-methyl-5'-thioadenosine + spermine(4+) ⇌ spermidine(3+) + S-adenosylmethioninaminium  (intracellular)

Subsystem: Glutathione metabolism